# Polyketide sugar unit biosynthesis - Rhodococcus sp. H-CA8f
KEGG pathway rhoh00523
Organism: Rhodococcus sp. H-CA8f (Prokaryotes > Bacteria > Actinomycetota > Rhodococcus)
The steps and any description are KEGG's general ones. This genome's genes are matched to them by orthology.
Only part of this genome's gene assignments is listed here.
Class: Metabolism > Metabolism of terpenoids and polyketides

[dTDP-L-Rha biosynthesis, Glc-1P => dTDP-L-Rha (module M00793, complete in this genome)]
1. D-Glucose 1-phosphate => dTDP-glucose. dTTP + D-Glucose 1-phosphate <=> Diphosphate + dTDP-glucose (R02328, EC 2.7.7.24). Catalysed by glucose-1-phosphate thymidylyltransferase: rfbA (CPI83_27650).
2. dTDP-glucose => dTDP-4-oxo-6-deoxy-D-glucose. dTDP-glucose <=> dTDP-4-oxo-6-deoxy-D-glucose + H2O (R06513, EC 4.2.1.46). Catalysed by dTDP-glucose 4,6-dehydratase: rfbB (CPI83_27645).
3. dTDP-4-oxo-6-deoxy-D-glucose <=> dTDP-4-dehydro-beta-L-rhamnose (R06514, EC 5.1.3.13). Catalysed by dTDP-4-dehydrorhamnose 3,5-epimerase: CPI83_27655.
4. dTDP-4-dehydro-beta-L-rhamnose => dTDP-L-rhamnose. dTDP-L-rhamnose + NADP+ <=> dTDP-4-dehydro-beta-L-rhamnose + NADPH + H+ (R02777, EC 1.1.1.133). Catalysed by dTDP-4-dehydrorhamnose reductase: rfbD (CPI83_18570).

[Modules complete in this genome]
  dTDP-L-Rha biosynthesis, Glc-1P => dTDP-L-Rha (M00793)
